Path2Models BMID000000140218: Retinol metabolism
Organism: Pseudomonas stutzeri (strain ATCC 17588 / DSM 5190 / CCUG 11256 / JCM 5965 / LMG 11199 / NCIMB 11358 / Stanier 221)
2 reactions and 3 genes.
The model assigns no subsystems; reactions are grouped by the KEGG pathway of their KEGG reaction, so a group may be only a fragment of its pathway. Arrows are two-way because the pipeline did not curate directions.

1. retinol:NAD+ oxidoreductase, EC 1.1.1.1, 1.1.1.105
   H(+) + NADH(2-) + retinal <-> all-trans-retinol + NAD(+)  (intracellular)
   Genes: PSTAB_0773 or PSTAB_1467 or PSTAB_4136
   KEGG R02124

2. retinol: NADP+ oxidoreductase, EC 1.1.1.-, 1.1.1.105, 1.1.1.300
   H(+) + retinal + NADPH <-> all-trans-retinol + NADP(+)  (intracellular)
   Genes: PSTAB_0773 or PSTAB_1467 or PSTAB_4136
   KEGG R08379

Genes: PSTAB_0773, PSTAB_1467, PSTAB_4136